Cysteine Metabolism in an organism or community that the file does not name
Subsystem of JX_bin_27_pep (JianfengLiu1/Biohydrogen_GEMs_iMeta), a genome-scale metabolic model of an organism or community that the file does not name. It holds 6 reactions and 4 genes.
The model file names no subsystems; reactions are grouped by the subsystem or pathway that their identifiers have in BiGG, VMH, KEGG or MetaCyc, so a group may be only a fragment of its pathway.

1. Alanyl aminopeptidase (cys-gly) (AMPTASECG), EC 3.4.11.1, 3.4.11.2, 3.4.11.23, 3.4.13.-, 3.4.13.18
   Cys Gly + H2O -> L-Cysteine + Glycine  (cytosol)
   Genes: JX_bin_27_GM001146 or JX_bin_27_GM001180

2. 3',5'-bisphosphate nucleotidase (BPNT), EC 3.1.3.7, 3.1.3.97
   H2O + Adenosine 3',5'-bisphosphate -> AMP + Phosphate  (cytosol)
   Genes: JX_bin_27_GM000822

3. Serine O-acetyltransferase (SERAT), EC 2.3.1.30
   Acetyl-CoA + L-Serine <-> O-Acetyl-L-serine + CoA  (cytosol)

4. Cysteine synthase  Thiosulfate (AHSERL4), EC 2.5.1.47, 2.5.1.49, 4.2.99.8
   O-Acetyl-L-serine + Reduced thioredoxin + Thiosulfate -> Acetate + L-Cysteine + H+ + Sulfite + Oxidized thioredoxin  (cytosol)
   Genes: JX_bin_27_GM001441

5. Cysteine synthase (CYSS), EC 2.5.1.47, 2.5.1.65
   O-Acetyl-L-serine + Hydrogen sulfide -> Acetate + L-Cysteine + H+  (cytosol)
   Genes: JX_bin_27_GM001441

6. Cysteine synthase (CYSS_2), EC 2.5.1.47, 2.5.1.65
   O-Acetyl-L-serine + Hydrogen sulfide -> Acetate + L-Cysteine + H+  (cytosol)
   Genes: JX_bin_27_GM001441